Organism: Homo sapiens
Category: Metabolite Pathway / Metabolic

Summary:
A triglyceride (TG, triacylglycerol, TAG, or triacylglyceride) is an ester derived from glycerol and three fatty acids. Triglycerides are the main constituents of body fat in humans and other animals, as well as vegetable fat. They are also present in the blood to enable the bidirectional transference of adipose fat and blood glucose from the liver, and are a major component of human skin oils. (Wikipedia) De novo biosynthesis of triglycerides is also known as the phosphatidic acid pathway, and it is mainly associated with the liver and adipose tissue. All membrane-localized enzymes are coloured dark green in the image. First, dihydroxyacetone phosphate (or glycerone phosphate) from glycolysis is used by the cytosolic enzyme glycerol-3-phosphate dehydrogenase [NAD(+)] to synthesize sn-glycerol 3-phosphate. Second, the mitochondrial outer membrane enzyme glycerol-3-phosphate acyltransferase esterifies an acyl-group to the sn-1 position of sn-glycerol 3-phosphate to form 1-acyl-sn-glycerol 3-phosphate (lysophosphatidic acid or LPA). The next three steps are localized to the endoplasmic reticulum membrane. The enzyme 1-acyl-sn-glycerol-3-phosphate acyltransferase converts LPA into phosphatidic acid (1,2-diacyl-sn-glycerol 3-phosphate) by esterifying an acyl-group to the sn-2 position of the glycerol backbone. Next, magnesium-dependent phosphatidate phosphatase catalyzes the conversion of phosphatidic acid into diacylglycerol. Last, the enzyme diacylglycerol O-acyltransferase synthesizes triacylglycerol from diacylglycerol and a fatty acyl-CoA.

Proteins:
Glycerol-3-phosphate acyltransferase 1, mitochondrial (GPAM, Q9HCL2); Glycerol-3-phosphate dehydrogenase [NAD(+)], cytoplasmic (GPD1, P21695); 1-acyl-sn-glycerol-3-phosphate acyltransferase alpha (AGPAT1, Q99943); Diacylglycerol O-acyltransferase 1 (DGAT1, O75907); Phosphatidate phosphatase LPIN1 (LPIN1, Q14693)

Metabolites:
Coenzyme A; DG(20:0/14:1(9Z)/0:0); Dihydroxyacetone phosphate; Eicosanoyl-CoA; Glycerol 3-phosphate; Hydrogen Ion; LPA(20:0/0:0); Myristoleoyl-CoA; NAD; NADH; PA(20:0/14:1(9Z)); Phosphate; TG(20:0/14:1(9Z)/14:1(9Z)); Water

Reactions:
1. NADH + Dihydroxyacetone phosphate + Hydrogen Ion => NAD + Glycerol 3-phosphate; enzyme: Glycerol-3-phosphate dehydrogenase [NAD(+)], cytoplasmic (GPD1)
2. Eicosanoyl-CoA + Glycerol 3-phosphate => Coenzyme A + LPA(20:0/0:0); enzyme: Glycerol-3-phosphate acyltransferase 1, mitochondrial (GPAM)
3. LPA(20:0/0:0) + Myristoleoyl-CoA => Coenzyme A + PA(20:0/14:1(9Z)); enzyme: 1-acyl-sn-glycerol-3-phosphate acyltransferase alpha (AGPAT1)
4. Water + PA(20:0/14:1(9Z)) => DG(20:0/14:1(9Z)/0:0) + Phosphate; enzyme: Phosphatidate phosphatase LPIN1 (LPIN1)
5. Myristoleoyl-CoA + DG(20:0/14:1(9Z)/0:0) => Coenzyme A + TG(20:0/14:1(9Z)/14:1(9Z)); enzyme: Diacylglycerol O-acyltransferase 1 (DGAT1)

Linked pathways:
Glycolysis via Dihydroxyacetone phosphate

References:
PMID 18238778, PMID 21873652, PMID 16214399, PMID 8944226, PMID 24549054, PMID 7772607, PMID 14702039, PMID 17974005

Pathway: De Novo Triacylglycerol Biosynthesis TG(20:0/14:1(9Z)/14:1(9Z)) (SMP0019024, PW019899)